# Biosynthesis of nucleotide sugars - Gemella morbillorum
KEGG pathway gmo01250
Organism: Gemella morbillorum (Prokaryotes > Bacteria > Bacilli > Gemella)
Projected from a reference pathway through KEGG orthologs, so not all of it need apply to this organism.
Class: Pathway map

## UDP-MurNAc biosynthesis, Fru-6P => UDP-MurNAc (module M00995, complete in this genome)
(1) D-Fructose 6-phosphate => D-Glucosamine 6-phosphate. L-Glutamine + D-Fructose 6-phosphate <=> L-Glutamate + D-Glucosamine 6-phosphate (R00768, EC 2.6.1.16). Catalysed by glutamine---fructose-6-phosphate transaminase (isomerizing): glmS (NCTC11323_00033).
(2) D-Glucosamine 6-phosphate => alpha-D-Glucosamine 1-phosphate. alpha-D-Glucosamine 1-phosphate <=> D-Glucosamine 6-phosphate (R02060, EC 5.4.2.10). Catalysed by phosphoglucosamine mutase: glmM (NCTC11323_00441).
(3) alpha-D-Glucosamine 1-phosphate => N-Acetyl-alpha-D-glucosamine 1-phosphate. Acetyl-CoA + alpha-D-Glucosamine 1-phosphate <=> CoA + N-Acetyl-alpha-D-glucosamine 1-phosphate (R05332, EC 2.3.1.157). Catalysed by bifunctional UDP-N-acetylglucosamine pyrophosphorylase / glucosamine-1-phosphate N-acetyltransferase: glmU (NCTC11323_00444).
(4) N-Acetyl-alpha-D-glucosamine 1-phosphate => UDP-N-acetyl-alpha-D-glucosamine. UTP + N-Acetyl-alpha-D-glucosamine 1-phosphate <=> Diphosphate + UDP-N-acetyl-alpha-D-glucosamine (R00416, EC 2.7.7.23). Catalysed by bifunctional UDP-N-acetylglucosamine pyrophosphorylase / glucosamine-1-phosphate N-acetyltransferase: glmU.
(5) UDP-N-acetyl-alpha-D-glucosamine => UDP-N-acetyl-3-(1-carboxyvinyl)-D-glucosamine. Phosphoenolpyruvate + UDP-N-acetyl-alpha-D-glucosamine <=> UDP-N-acetyl-3-(1-carboxyvinyl)-D-glucosamine + Orthophosphate (R00660, EC 2.5.1.7). Catalysed by UDP-N-acetylglucosamine 1-carboxyvinyltransferase: murAA (NCTC11323_01423).
(6) UDP-N-acetyl-3-(1-carboxyvinyl)-D-glucosamine => UDP-N-acetylmuramate. UDP-N-acetylmuramate + NAD+ <=> UDP-N-acetyl-3-(1-carboxyvinyl)-D-glucosamine + NADH + H+ (R03191, EC 1.3.1.98). Catalysed by UDP-N-acetylmuramate dehydrogenase: murB (NCTC11323_00603). Alternatively: UDP-N-acetylmuramate + NADP+ <=> UDP-N-acetyl-3-(1-carboxyvinyl)-D-glucosamine + NADPH + H+ (R03192, EC 1.3.1.98). Catalysed by UDP-N-acetylmuramate dehydrogenase: murB.

## UDP-Glc biosynthesis, Glc => UDP-Glc (module M00549, partly present)
(1) alpha-D-Glucose => alpha-D-Glucose 6-phosphate. Reaction R01786 or R02189. No gene is listed for this step.
(2) alpha-D-Glucose 6-phosphate => D-Glucose 1-phosphate. D-Glucose 1-phosphate <=> alpha-D-Glucose 6-phosphate (R00959, EC 5.4.2.2). Catalysed by phosphoglucomutase: pgcA (NCTC11323_01232).
(3) D-Glucose 1-phosphate => UDP-glucose. UTP + D-Glucose 1-phosphate <=> Diphosphate + UDP-glucose (R00289, EC 2.7.7.9). Catalysed by UTP--glucose-1-phosphate uridylyltransferase: gtaB_2 (NCTC11323_00108).

## Further reactions
- D-Fructose 6-phosphate <=> D-Mannose 6-phosphate. D-Mannose 6-phosphate <=> D-Fructose 6-phosphate (R00772, EC 5.3.1.8). Catalysed by mannose-6-phosphate isomerase: gmuF (NCTC11323_01671).
- UDP-2-acetamido-4-dehydro-2,6-dideoxyglucose => UDP-2-acetamido-4-amino-2,4,6-trideoxy-D-galactose. UDP-2-acetamido-4-dehydro-2,6-dideoxyglucose + L-Glutamate <=> UDP-2-acetamido-4-amino-2,4,6-trideoxy-D-galactose + 2-Oxoglutarate (R13442, EC 2.6.1.-). Catalysed by UDP-4-amino-4,6-dideoxy-N-acetyl-beta-L-altrosamine / UDP-2-acetamido-4-dehydro-2,6-dideoxyglucose transaminase: arnB (NCTC11323_00078).
- UDP-glucose <=> UDP-alpha-D-galactose (R00291, EC 5.1.3.2). Catalysed by UDP-glucose 4-epimerase: galE (NCTC11323_00098).
- D-Glucose 1-phosphate => ADP-glucose. ATP + D-Glucose 1-phosphate <=> Diphosphate + ADP-glucose (R00948, EC 2.7.7.27). Catalysed by glucose-1-phosphate adenylyltransferase: glgC_1 (NCTC11323_01026), glgC_2 (NCTC11323_01027).
- alpha-D-Glucose 6-phosphate <=> D-Fructose 6-phosphate (R13199, EC 5.3.1.9). Catalysed by glucose-6-phosphate isomerase: pgi (NCTC11323_01257).
- D-Fructose => D-Fructose 6-phosphate. ATP + D-Fructose <=> ADP + D-Fructose 6-phosphate (R00760, EC 2.7.1.4). Catalysed by fructokinase: ydjH (NCTC11323_00336).

## Modules complete in this genome
- UDP-GlcNAc biosynthesis, prokaryotes, Fru-6P => UDP-GlcNAc (M00909)
- UDP-MurNAc biosynthesis, Fru-6P => UDP-MurNAc (M00995)
